Cardiolipin Biosynthesis CL(i-14:0/i-12:0/a-13:0/i-18:0) (SMP0061677, PW062629)

Organism: Homo sapiens
Category: Disease

Reactions
1. NADH + Dihydroxyacetone phosphate + Hydrogen Ion => NAD + Glycerol 3-phosphate; enzyme: Glycerol-3-phosphate dehydrogenase [NAD(+)], cytoplasmic (GPD1)
2. Isotetradecanoyl-CoA + Glycerol 3-phosphate => Coenzyme A + LPA(i-14:0/0:0); enzyme: Glycerol-3-phosphate acyltransferase 1, mitochondrial (GPAM)
3. LPA(i-14:0/0:0) + Isododecanoyl-CoA => Coenzyme A + PA(i-14:0/i-12:0); enzyme: 1-acyl-sn-glycerol-3-phosphate acyltransferase epsilon (AGPAT5)
4. PA(i-14:0/i-12:0) + Cytidine triphosphate => CDP-DG(i-14:0/i-12:0) + Pyrophosphate; enzyme: Phosphatidate cytidylyltransferase 2 (CDS2); EC 2.7.7.41
5. CDP-DG(i-14:0/i-12:0) + Glycerol 3-phosphate => Cytidine monophosphate + PGP(i-14:0/i-12:0); enzyme: CDP-diacylglycerol--glycerol-3-phosphate 3-phosphatidyltransferase, mitochondrial (PGS1); EC 2.7.8.5
6. Water + PGP(i-14:0/i-12:0) => PG(i-14:0/i-12:0) + Phosphate; enzyme: Phosphatidylglycerophosphatase and protein-tyrosine phosphatase 1 (PTPMT1)
7. PG(i-14:0/i-12:0) + CDP-DG(a-13:0/i-18:0) => Cytidine monophosphate + CL(i-14:0/i-12:0/a-13:0/i-18:0); enzyme: Cardiolipin synthase (CRLS1)

Linked pathways
Glycolysis via Dihydroxyacetone phosphate

Proteins
Phosphatidate cytidylyltransferase 2 (CDS2, O95674); Cardiolipin synthase (CRLS1, Q9UJA2); CDP-diacylglycerol--glycerol-3-phosphate 3-phosphatidyltransferase, mitochondrial (PGS1, Q32NB8); Glycerol-3-phosphate acyltransferase 1, mitochondrial (GPAM, Q9HCL2); Glycerol-3-phosphate dehydrogenase [NAD(+)], cytoplasmic (GPD1, P21695); Phosphatidylglycerophosphatase and protein-tyrosine phosphatase 1 (PTPMT1, Q8WUK0); 1-acyl-sn-glycerol-3-phosphate acyltransferase epsilon (AGPAT5, Q9NUQ2)

Metabolites
CDP-DG(a-13:0/i-18:0); CDP-DG(i-14:0/i-12:0); CL(i-14:0/i-12:0/a-13:0/i-18:0); Coenzyme A; Cytidine monophosphate; Cytidine triphosphate; Dihydroxyacetone phosphate; Glycerol 3-phosphate; Hydrogen Ion; Isododecanoyl-CoA; Isotetradecanoyl-CoA; LPA(i-14:0/0:0); NAD; NADH; PA(i-14:0/i-12:0); PG(i-14:0/i-12:0); PGP(i-14:0/i-12:0); Phosphate; Pyrophosphate; Water

Description
Cardiolipin (CL) is an important component of the inner mitochondrial membrane where it constitutes about 20% of the total lipid composition. It is essential for the optimal function of numerous enzymes that are involved in mitochondrial energy metabolism. (Wikipedia) Cardiolipin biosynthesis occurs mainly in the mitochondria, but there also exists an alternative synthesis route for CDP-diacylglycerol that takes place in the endoplasmic reticulum. This second route may supplement this pathway. All membrane-localized enzymes are coloured dark green in the image. First, dihydroxyacetone phosphate (or glycerone phosphate) from glycolysis is used by the cytosolic enzyme glycerol-3-phosphate dehydrogenase [NAD(+)] to synthesize sn-glycerol 3-phosphate. Second, the mitochondrial outer membrane enzyme glycerol-3-phosphate acyltransferase esterifies an acyl-group to the sn-1 position of sn-glycerol 3-phosphate to form 1-acyl-sn-glycerol 3-phosphate (lysophosphatidic acid or LPA). Third, the enzyme 1-acyl-sn-glycerol-3-phosphate acyltransferase converts LPA into phosphatidic acid (PA or 1,2-diacyl-sn-glycerol 3-phosphate) by esterifying an acyl-group to the sn-2 position of the glycerol backbone. PA is then transferred to the inner mitochondrial membrane to continue cardiolipin synthesis. Fourth, magnesium-dependent phosphatidate cytidylyltransferase catalyzes the conversion of PA into CDP-diacylglycerol. Fifth, CDP-diacylglycerol--glycerol-3-phosphate 3-phosphatidyltransferase synthesizes phosphatidylglycerophosphate (PGP). Sixth, phosphatidylglycerophosphatase and protein-tyrosine phosphatase dephosphorylates PGP to form phosphatidylglycerol (PG). Last, cardiolipin synthase catalyzes the synthesis of cardiolipin by transferring a phosphatidyl group from a second CDP-diacylglycerol to PG. It requires a divalent metal cation cofactor. Newly synthesized cardiolipins undergo remodeling, a process carried out by the enzyme tafazzin. A mutated tafazzin gene disrupts this post-synthetic remodeling and causes Barth syndrome (BTHS), an X-linked human disease (PMID: 16973164). BTHS patients seem to lack acyl specificity and consequently, many potential cardiolipin species can exist (PMID: 16226238).

References
PMID 16678169, PMID 21173190, PMID 22409430, PMID 18238778, PMID 16460752, PMID 24549054, PMID 7772607, PMID 14702039, PMID 17974005